Glutamate metabolism in Saccharomyces cerevisiae S288C
Subsystem of Published model iMM904, a genome-scale metabolic model of Saccharomyces cerevisiae S288C. It holds 11 reactions and 13 genes.
The model file names no subsystems; reactions are grouped by the subsystem or pathway that their identifiers have in BiGG, VMH, KEGG or MetaCyc, so a group may be only a fragment of its pathway.

1. glutathione oxidoreductase (GTHOm), EC 1.8.1.7
   Oxidized glutathione + H + Nicotinamide adenine dinucleotide phosphate reduced => 2 Reduced glutathione + NADP+  (mitochondria)
   Genes: GLR1 and GRX5

2. 1 pyrroline 5 carboxylate dehydrogenase mitochondrial (P5CDm), EC 1.2.1.88, 1.5.1.12
   1 Pyrroline 5 carboxylate + 2 H2O + NAD+ => L Glutamate + H + Nicotinamide adenine dinucleotide reduced  (mitochondria)

3. glutamyl tRNA synthetase mitochondrial (GLUTRSm), EC 6.1.1, 6.1.1.17, 6.1.1.24
   ATP + L Glutamate + tRNA Glu R => AMP + L Glutamyl tRNA Glu + Diphosphate  (mitochondria)
   Genes: MSE1

4. UDP N acetylglucosamine diphosphorylase (UDPACGLP), EC 2.7.7.23
   N Acetyl D glucosamine 1 phosphate + H + UTP <=> Diphosphate + UDP N acetyl D galactosamine  (cytosol)
   Genes: QRI1

5. chitin synthase (CHTNS)
   UDP N acetyl D galactosamine => Chitin monomer + H + UDP  (cytosol)
   Genes: CHS1 or CHS2 or CHS3

6. chitin deacetylase (CHTNDA)
   Chitin monomer + H2O => Acetate + Chitosan + H  (cytosol)
   Genes: CDA1 or CDA2

7. glutamine synthetase (GLNS), EC 6.3.1.2
   ATP + L Glutamate + Ammonium => ADP + L Glutamine + H + Phosphate  (cytosol)
   Genes: GLN1

8. glutaminase (GLUN), EC 1.4.1.13, 1.4.7.1, 3.5.1.2
   L Glutamine + H2O => L Glutamate + Ammonium  (cytosol)

9. Glutamate Decarboxylase (GLUDC), EC 4.1.1.15
   L Glutamate + H => 4 Aminobutanoate + CO2  (cytosol)
   Genes: GAD1

10. glutamate dehydrogenase NAD (GLUDxi), EC 1.4.1.2, 1.4.1.3, 1.4.1.4
   L Glutamate + H2O + NAD+ => 2 Oxoglutarate + H + Nicotinamide adenine dinucleotide reduced + Ammonium  (cytosol)
   Genes: GDH2

11. glutamate synthase NADH2 (GLUSx), EC 1.4.1.14
   2 Oxoglutarate + L Glutamine + H + Nicotinamide adenine dinucleotide reduced => 2 L Glutamate + NAD+  (cytosol)
   Genes: GLT1

Genes: CDA1, CDA2, CHS1, CHS2, CHS3, GLN1, GAD1, GDH2, GLT1, MSE1, GLR1, GRX5, QRI1